A KEGG organism pathway
Organism: Enterobacter kobei ENHKU01 (Prokaryotes > Bacteria > Enterobacteria > Enterobacter)
Projected from a reference pathway through KEGG orthologs, so not all of it need apply to this organism.
Only part of this genome's gene assignments is listed here. (part 1 of 2)

Reaction sequence 1
1) beta-D-Glucose 6-phosphate <=> D-Glucono-1,5-lactone 6-phosphate. beta-D-Glucose 6-phosphate + NADP+ <=> D-Glucono-1,5-lactone 6-phosphate + NADPH + H+ (R02736, EC 1.1.1.363, 1.1.1.49). Catalysed by glucose-6-phosphate 1-dehydrogenase: ECENHK_13635. Alternatively: beta-D-Glucose 6-phosphate + NAD+ <=> D-Glucono-1,5-lactone 6-phosphate + NADH + H+ (R10907, EC 1.1.1.363). Catalysed by glucose-6-phosphate 1-dehydrogenase: ECENHK_13635.
2) D-Glucono-1,5-lactone 6-phosphate <=> 6-Phospho-D-gluconate. D-Glucono-1,5-lactone 6-phosphate + H2O <=> 6-Phospho-D-gluconate (R02035, EC 3.1.1.31). Catalysed by 6-phosphogluconolactonase: ECENHK_02445, ECENHK_06790.
3) 6-Phospho-D-gluconate <=> D-Ribulose 5-phosphate. 6-Phospho-D-gluconate + NADP+ <=> D-Ribulose 5-phosphate + CO2 + NADPH + H+ (R01528, EC 1.1.1.44). Catalysed by 6-phosphogluconate dehydrogenase: ECENHK_14555. Alternatively: 6-Phospho-D-gluconate + NAD+ <=> D-Ribulose 5-phosphate + CO2 + NADH + H+ (R10221, EC 1.1.1.343). Catalysed by 6-phosphogluconate dehydrogenase: ECENHK_14555.
4) D-Ribulose 5-phosphate <=> D-Xylulose 5-phosphate (R01529, EC 5.1.3.1). Catalysed by ribulose-phosphate 3-epimerase: ECENHK_20620.
5) From the product of step 3: D-Ribulose 5-phosphate <=> D-Ribose 5-phosphate. D-Ribose 5-phosphate <=> D-Ribulose 5-phosphate (R01056, EC 5.3.1.6). Catalysed by ribose 5-phosphate isomerase A: ECENHK_18360.
6) D-Ribose 5-phosphate + D-Xylulose 5-phosphate <=> Sedoheptulose 7-phosphate + D-Glyceraldehyde 3-phosphate. Sedoheptulose 7-phosphate + D-Glyceraldehyde 3-phosphate <=> D-Ribose 5-phosphate + D-Xylulose 5-phosphate (R01641, EC 2.2.1.1). Catalysed by transketolase: ECENHK_15530, ECENHK_15535, ECENHK_16120, ECENHK_18400.
7) Sedoheptulose 7-phosphate + D-Glyceraldehyde 3-phosphate <=> D-Erythrose 4-phosphate + D-Fructose 6-phosphate (R08575, EC 2.2.1.2). Catalysed by transaldolase: ECENHK_03505, ECENHK_16115.
8) D-Erythrose 4-phosphate + D-Xylulose 5-phosphate <=> D-Fructose 6-phosphate + D-Glyceraldehyde 3-phosphate. D-Fructose 6-phosphate + D-Glyceraldehyde 3-phosphate <=> D-Erythrose 4-phosphate + D-Xylulose 5-phosphate (R01067, EC 2.2.1.1). Catalysed by transketolase: ECENHK_15530, ECENHK_15535, ECENHK_16120, ECENHK_18400.
9) D-Fructose 6-phosphate <=> alpha-D-Glucose 6-phosphate. alpha-D-Glucose 6-phosphate <=> D-Fructose 6-phosphate (R13199, EC 5.3.1.9). Catalysed by glucose-6-phosphate isomerase: pgi (ECENHK_01330).
10) alpha-D-Glucose 6-phosphate <=> beta-D-Glucose 6-phosphate (R02739, EC 5.1.3.15, 5.3.1.9). Catalysed by glucose-6-phosphate 1-epimerase: ECENHK_08895; glucose-6-phosphate isomerase: pgi.

Reaction sequence 2
1) Phenylacetic acid <=> Phenylacetyl-CoA. ATP + Phenylacetic acid + CoA <=> AMP + Diphosphate + Phenylacetyl-CoA (R02539, EC 6.2.1.30). Catalysed by phenylacetate-CoA ligase: ECENHK_10355.
2) Phenylacetyl-CoA <=> 2-(1,2-Epoxy-1,2-dihydrophenyl)acetyl-CoA. Phenylacetyl-CoA + Oxygen + NADPH + H+ <=> 2-(1,2-Epoxy-1,2-dihydrophenyl)acetyl-CoA + H2O + NADP+ (R09838, EC 1.14.13.149). Catalysed by ring-1,2-phenylacetyl-CoA epoxidase subunit PaaA: paaA (ECENHK_10305); ring-1,2-phenylacetyl-CoA epoxidase subunit PaaB: paaB (ECENHK_10310); ring-1,2-phenylacetyl-CoA epoxidase subunit PaaC: ECENHK_10315; ring-1,2-phenylacetyl-CoA epoxidase subunit PaaD: ECENHK_10320; ring-1,2-phenylacetyl-CoA epoxidase subunit PaaE: ECENHK_10325.
3) 2-(1,2-Epoxy-1,2-dihydrophenyl)acetyl-CoA <=> 2-Oxepin-2(3H)-ylideneacetyl-CoA (R09837, EC 5.3.3.18). Catalysed by 2-(1,2-epoxy-1,2-dihydrophenyl)acetyl-CoA isomerase: ECENHK_10335.
4) 2-Oxepin-2(3H)-ylideneacetyl-CoA <=> 3-Oxo-5,6-dehydrosuberyl-CoA semialdehyde. 2-Oxepin-2(3H)-ylideneacetyl-CoA + H2O <=> 3-Oxo-5,6-dehydrosuberyl-CoA semialdehyde (R09836, EC 3.3.2.12). Catalysed by oxepin-CoA hydrolase / 3-oxo-5,6-dehydrosuberyl-CoA semialdehyde dehydrogenase: ECENHK_10300.
5) 3-Oxo-5,6-dehydrosuberyl-CoA semialdehyde <=> 3-Oxo-5,6-dehydrosuberyl-CoA. 3-Oxo-5,6-dehydrosuberyl-CoA semialdehyde + NADP+ + H2O <=> 3-Oxo-5,6-dehydrosuberyl-CoA + NADPH + H+ (R09820, EC 1.2.1.91). Catalysed by oxepin-CoA hydrolase / 3-oxo-5,6-dehydrosuberyl-CoA semialdehyde dehydrogenase: ECENHK_10300.
6) 3-Oxo-5,6-dehydrosuberyl-CoA <=> 5-Carboxy-2-pentenoyl-CoA. 3-Oxo-5,6-dehydrosuberyl-CoA + CoA <=> 5-Carboxy-2-pentenoyl-CoA + Acetyl-CoA (R09839, EC 2.3.1.223). Catalysed by 3-oxo-5,6-didehydrosuberyl-CoA/3-oxoadipyl-CoA thiolase: ECENHK_10350; 2-(1,2-epoxy-1,2-dihydrophenyl)acetyl-CoA isomerase: ECENHK_10335.
7) 5-Carboxy-2-pentenoyl-CoA <=> (3S)-3-Hydroxyadipyl-CoA. 5-Carboxy-2-pentenoyl-CoA + H2O <=> (3S)-3-Hydroxyadipyl-CoA (R06942, EC 4.2.1.17). Catalysed by enoyl-CoA hydratase: ECENHK_10330; 3-hydroxyacyl-CoA dehydrogenase / enoyl-CoA hydratase / 3-hydroxybutyryl-CoA epimerase: fadJ (ECENHK_15745); 3-hydroxyacyl-CoA dehydrogenase / enoyl-CoA hydratase / 3-hydroxybutyryl-CoA epimerase / enoyl-CoA isomerase: fadB (ECENHK_21130).
8) (3S)-3-Hydroxyadipyl-CoA <=> 3-Oxoadipyl-CoA. (3S)-3-Hydroxyadipyl-CoA + NAD+ <=> 3-Oxoadipyl-CoA + NADH + H+ (R06941, EC 1.1.1.157, 1.1.1.35). Catalysed by 3-hydroxybutyryl-CoA dehydrogenase: ECENHK_10340; 3-hydroxyacyl-CoA dehydrogenase / enoyl-CoA hydratase / 3-hydroxybutyryl-CoA epimerase: fadJ; 3-hydroxyacyl-CoA dehydrogenase / enoyl-CoA hydratase / 3-hydroxybutyryl-CoA epimerase / enoyl-CoA isomerase: fadB.
9) 3-Oxoadipyl-CoA <=> Succinyl-CoA. Succinyl-CoA + Acetyl-CoA <=> CoA + 3-Oxoadipyl-CoA (R00829, EC 2.3.1.16, 2.3.1.174). Catalysed by acetyl-CoA acyltransferase: fadI (ECENHK_15750), fadA (ECENHK_21135); 3-oxo-5,6-didehydrosuberyl-CoA/3-oxoadipyl-CoA thiolase: ECENHK_10350.

Reaction sequence 3
1) 3,4-Dihydroxyphenylacetate <=> 2-Hydroxy-5-carboxymethylmuconate semialdehyde. 3,4-Dihydroxyphenylacetate + Oxygen <=> 2-Hydroxy-5-carboxymethylmuconate semialdehyde (R03303, EC 1.13.11.15). Catalysed by 3,4-dihydroxyphenylacetate 2,3-dioxygenase: ECENHK_03125.
2) 2-Hydroxy-5-carboxymethylmuconate semialdehyde <=> 5-Carboxymethyl-2-hydroxymuconate. 2-Hydroxy-5-carboxymethylmuconate semialdehyde + NAD+ + H2O <=> 5-Carboxymethyl-2-hydroxymuconate + NADH + H+ (R04418, EC 1.2.1.60). Catalysed by 5-carboxymethyl-2-hydroxymuconic-semialdehyde dehydrogenase: ECENHK_03130.
3) 5-Carboxymethyl-2-hydroxymuconate <=> 5-Carboxy-2-oxohept-3-enedioate (R04379, EC 5.3.3.10). Catalysed by 5-carboxymethyl-2-hydroxymuconate isomerase: ECENHK_03120.
4) 5-Carboxy-2-oxohept-3-enedioate <=> 2-Hydroxyhepta-2,4-dienedioate. 5-Carboxy-2-oxohept-3-enedioate <=> 2-Hydroxyhepta-2,4-dienedioate + CO2 (R04380, EC 4.1.1.68). Catalysed by 5-oxopent-3-ene-1,2,5-tricarboxylate decarboxylase / 2-hydroxyhepta-2,4-diene-1,7-dioate isomerase: ECENHK_03135.
5) 2-Hydroxyhepta-2,4-dienedioate <=> 2-Oxohept-3-enedioate. 2-Oxohept-3-enedioate <=> 2-Hydroxyhepta-2,4-dienedioate (R04134, EC 5.3.3.-). Catalysed by 5-oxopent-3-ene-1,2,5-tricarboxylate decarboxylase / 2-hydroxyhepta-2,4-diene-1,7-dioate isomerase: ECENHK_03135.

Reaction sequence 4
1) Ascorbate <=> L-Ascorbate 6-phosphate. Protein N(pi)-phospho-L-histidine + Ascorbate <=> Protein histidine + L-Ascorbate 6-phosphate (R07671, EC 2.7.1.194). Catalysed by ascorbate PTS system EIIA or EIIAB component: ECENHK_02165, ECENHK_15550; ascorbate PTS system EIIB component: ECENHK_02160, ECENHK_15545; ascorbate PTS system EIIC component: ulaA (ECENHK_02155), ulaA (ECENHK_15540).
2) L-Ascorbate 6-phosphate <=> 3-Dehydro-L-gulonate 6-phosphate. L-Ascorbate 6-phosphate + H2O <=> 3-Dehydro-L-gulonate 6-phosphate (R07677, EC 3.1.1.-). Catalysed by L-ascorbate 6-phosphate lactonase: ECENHK_02150.
3) 3-Dehydro-L-gulonate 6-phosphate <=> L-Xylulose 5-phosphate. 3-Dehydro-L-gulonate 6-phosphate + H+ <=> L-Xylulose 5-phosphate + CO2 (R07125, EC 4.1.1.85). Catalysed by 3-dehydro-L-gulonate-6-phosphate decarboxylase: ulaD (ECENHK_02170).
4) L-Xylulose 5-phosphate <=> L-Ribulose 5-phosphate. L-Ribulose 5-phosphate <=> L-Xylulose 5-phosphate (R03244, EC 5.1.3.22). Catalysed by L-ribulose-5-phosphate 3-epimerase: ECENHK_02175.
5) L-Ribulose 5-phosphate <=> D-Xylulose 5-phosphate (R05850, EC 5.1.3.4). Catalysed by L-ribulose-5-phosphate 4-epimerase: sgaE (ECENHK_02180), araD (ECENHK_03665).

Reaction sequence 5
1) D-Galacturonate <=> D-Tagaturonate (R01983, EC 5.3.1.12). Catalysed by glucuronate isomerase: ECENHK_19285.
2) D-Tagaturonate <=> D-Altronate. D-Altronate + NAD+ <=> D-Tagaturonate + NADH + H+ (R02555, EC 1.1.1.58). Catalysed by tagaturonate reductase: ECENHK_11065.
3) D-Altronate <=> 2-Dehydro-3-deoxy-D-gluconate. D-Altronate <=> 2-Dehydro-3-deoxy-D-gluconate + H2O (R01540, EC 4.2.1.7). Catalysed by altronate hydrolase: ECENHK_19280.
4) 2-Dehydro-3-deoxy-D-gluconate <=> 2-Dehydro-3-deoxy-6-phospho-D-gluconate. ATP + 2-Dehydro-3-deoxy-D-gluconate <=> ADP + 2-Dehydro-3-deoxy-6-phospho-D-gluconate (R01541, EC 2.7.1.45). Catalysed by 2-dehydro-3-deoxygluconokinase: ECENHK_01045, ECENHK_21025.
5) 2-Dehydro-3-deoxy-6-phospho-D-gluconate <=> Pyruvate + D-Glyceraldehyde 3-phosphate. 2-Dehydro-3-deoxy-6-phospho-D-gluconate <=> D-Glyceraldehyde 3-phosphate + Pyruvate (R05605, EC 4.1.2.14). Catalysed by 2-dehydro-3-deoxyphosphogluconate aldolase / (4S)-4-hydroxy-2-oxoglutarate aldolase: ECENHK_13625.

Reaction sequence 6
1) Sulfate <=> Adenylyl sulfate. ATP + Sulfate <=> Diphosphate + Adenylyl sulfate (R00529, EC 2.7.7.4). Catalysed by sulfate adenylyltransferase subunit 1: cysN (ECENHK_17735); sulfate adenylyltransferase subunit 2: ECENHK_17740.
2) Adenylyl sulfate <=> 3'-Phosphoadenylyl sulfate. ATP + Adenylyl sulfate <=> ADP + 3'-Phosphoadenylyl sulfate (R00509, EC 2.7.1.25). Catalysed by adenylylsulfate kinase: ECENHK_17730.
3) 3'-Phosphoadenylyl sulfate <=> Sulfite. Thioredoxin + 3'-Phosphoadenylyl sulfate <=> Thioredoxin disulfide + Sulfite + Adenosine 3',5'-bisphosphate (R02021, EC 1.8.4.8). Catalysed by phosphoadenosine phosphosulfate reductase: ECENHK_17755.
4) Sulfite <=> Hydrogen sulfide. Hydrogen sulfide + 3 NADP+ + 3 H2O <=> Sulfite + 3 NADPH + 3 H+ (R00858, EC 1.8.1.2). Catalysed by sulfite reductase (NADPH) flavoprotein alpha-component: cysJ (ECENHK_17765); sulfite reductase (NADPH) hemoprotein beta-component: ECENHK_17760.

Reaction sequence 7
1) Nitrate <=> Nitrite. Nitrite + Acceptor + H2O <=> Nitrate + Reduced acceptor (R00798, EC 1.7.99.-). Catalysed by nitrate reductase / nitrite oxidoreductase, alpha subunit: narZ (ECENHK_11475), narG (ECENHK_12880); nitrate reductase / nitrite oxidoreductase, beta subunit: narY (ECENHK_11480); assimilatory nitrate reductase catalytic subunit: ECENHK_12905; nitrate reductase gamma subunit: ECENHK_11490, narI (ECENHK_12860).
2) Nitrite <=> Ammonia. Ammonia + 3 NAD+ + 2 H2O <=> Nitrite + 3 NADH + 3 H+ (R00787, EC 1.7.1.15, 1.7.1.4). Catalysed by nitrite reductase [NAD(P)H]: ECENHK_12910; nitrite reductase (NADH) large subunit: ECENHK_20590; nitrite reductase (NADH) small subunit: nirD (ECENHK_20595). Alternatively: Ammonia + 3 NADP+ + 2 H2O <=> Nitrite + 3 NADPH + 3 H+ (R00789, EC 1.7.1.4). Catalysed by nitrite reductase [NAD(P)H]: ECENHK_12910.

Reaction sequence 8
1) Acetyl-CoA <=> Acetyl phosphate. Acetyl-CoA + Orthophosphate <=> CoA + Acetyl phosphate (R00230, EC 2.3.1.8). Catalysed by phosphate acetyltransferase: ECENHK_15525.
2) Acetyl phosphate <=> Acetate. ATP + Acetate <=> ADP + Acetyl phosphate (R00315, EC 2.7.2.1). Catalysed by acetate kinase: ECENHK_15520.

Reaction sequence 9
1) Phosphoenolpyruvate + CO2 <=> Oxaloacetate. Orthophosphate + Oxaloacetate <=> H2O + Phosphoenolpyruvate + CO2 (R00345, EC 4.1.1.31). Catalysed by phosphoenolpyruvate carboxylase: ECENHK_21565.
2) Oxaloacetate <=> (S)-Malate. (S)-Malate + NAD+ <=> Oxaloacetate + NADH + H+ (R00342, EC 1.1.1.37). Catalysed by malate dehydrogenase: ECENHK_19890.

Reaction sequence 10 (genes listed for only part of it)
1) Acetyl-CoA <=> Pyruvate. 2 Reduced ferredoxin + Acetyl-CoA + CO2 + 2 H+ <=> 2 Oxidized ferredoxin + Pyruvate + CoA (R01196, EC 1.2.7.1). Catalysed by pyruvate-ferredoxin/flavodoxin oxidoreductase: ECENHK_11755. Alternatively: Pyruvate + CoA + Oxidized flavodoxin <=> Acetyl-CoA + CO2 + Reduced flavodoxin (R10866, EC 1.2.8.1). Catalysed by pyruvate-ferredoxin/flavodoxin oxidoreductase: ECENHK_11755.
2) Pyruvate <=> Phosphoenolpyruvate. ATP + Pyruvate + H2O <=> AMP + Phosphoenolpyruvate + Orthophosphate (R00199, EC 2.7.9.2). Catalysed by pyruvate, water dikinase: ECENHK_09285.
3) Phosphoenolpyruvate <=> Oxaloacetate. Reaction R00345 (ECENHK_21565), as in step 1 of reaction sequence 9.
4) Oxaloacetate <=> (S)-Malate. Reaction R00342 (ECENHK_19890), as in step 2 of reaction sequence 9.
5) (S)-Malate <=> Fumarate. (S)-Malate <=> Fumarate + H2O (R01082, EC 4.2.1.2). Catalysed by fumarate hydratase D: ECENHK_09460; fumarate hydratase, class I: ECENHK_09730, ECENHK_14245; fumarate hydratase, class II: fumC (ECENHK_09735).
6) Fumarate <=> Succinate. Quinone + Succinate <=> Hydroquinone + Fumarate (R02164, EC 1.3.5.1). Catalysed by succinate dehydrogenase flavoprotein subunit: sdhA (ECENHK_06605); succinate dehydrogenase iron-sulfur subunit: sdhB (ECENHK_06610); succinate dehydrogenase cytochrome b subunit: sdhC (ECENHK_06595); succinate dehydrogenase membrane anchor subunit: sdhD (ECENHK_06600); succinate dehydrogenase flavoprotein subunit: ECENHK_02005; succinate dehydrogenase iron-sulfur subunit: ECENHK_02000; succinate dehydrogenase subunit C: ECENHK_01995; succinate dehydrogenase subunit D: ECENHK_01990. Alternatively: Succinate + NAD+ <=> Fumarate + NADH + H+ (R00402, EC 1.3.1.6). Catalysed by fumarate reductase (NADH): ECENHK_14230.
7) Succinate <=> Succinyl-CoA. ATP + Succinate + CoA <=> ADP + Orthophosphate + Succinyl-CoA (R00405, EC 6.2.1.5). Catalysed by succinyl-CoA synthetase alpha subunit: ECENHK_06630; succinyl-CoA synthetase beta subunit: sucC (ECENHK_06625).
8) Succinyl-CoA <=> 2-Oxoglutarate. Reaction R01197.
9) 2-Oxoglutarate <=> Isocitrate. Isocitrate + NADP+ <=> 2-Oxoglutarate + CO2 + NADPH + H+ (R00267, EC 1.1.1.42). Catalysed by isocitrate dehydrogenase: ECENHK_08795.
10) Isocitrate <=> cis-Aconitate. Isocitrate <=> cis-Aconitate + H2O (R01900, EC 4.2.1.3). Catalysed by aconitate hydratase 2 / 2-methylisocitrate dehydratase: ECENHK_04005; aconitate hydratase A / 2-methylisocitrate dehydratase: ECENHK_12365.
11) cis-Aconitate <=> Citrate. Citrate <=> cis-Aconitate + H2O (R01325, EC 4.2.1.3). Catalysed by aconitate hydratase 2 / 2-methylisocitrate dehydratase: ECENHK_04005; aconitate hydratase A / 2-methylisocitrate dehydratase: ECENHK_12365.
12) Citrate <=> (3S)-Citryl-CoA. Reaction R01322.
13) (3S)-Citryl-CoA <=> Oxaloacetate + Acetyl-CoA. Reaction R00354.

Reaction sequence 11 (genes listed for only part of it)
1) CO2 + D-Ribulose 1,5-bisphosphate <=> 3-Phospho-D-glycerate. Reaction R00024.
2) 3-Phospho-D-glycerate <=> 3-Phospho-D-glyceroyl phosphate. ATP + 3-Phospho-D-glycerate <=> ADP + 3-Phospho-D-glyceroyl phosphate (R01512, EC 2.7.2.3). Catalysed by phosphoglycerate kinase: pgk (ECENHK_18390).
3) 3-Phospho-D-glyceroyl phosphate <=> D-Glyceraldehyde 3-phosphate. D-Glyceraldehyde 3-phosphate + Orthophosphate + NAD+ <=> 3-Phospho-D-glyceroyl phosphate + NADH + H+ (R01061, EC 1.2.1.12). Catalysed by glyceraldehyde 3-phosphate dehydrogenase (phosphorylating): gapA (ECENHK_08900), ECENHK_10660, ECENHK_13285.
4) D-Glyceraldehyde 3-phosphate <=> Glycerone phosphate (R01015, EC 5.3.1.1). Catalysed by triosephosphate isomerase (TIM): tpiA (ECENHK_21700).
5) D-Glyceraldehyde 3-phosphate + Glycerone phosphate <=> D-Fructose 1,6-bisphosphate. D-Fructose 1,6-bisphosphate <=> Glycerone phosphate + D-Glyceraldehyde 3-phosphate (R01068, EC 4.1.2.13). Catalysed by fructose-bisphosphate aldolase, class II: ECENHK_18385; fructose-bisphosphate aldolase, class I: ECENHK_14810.
6) D-Fructose 1,6-bisphosphate <=> D-Fructose 6-phosphate. D-Fructose 1,6-bisphosphate + H2O <=> D-Fructose 6-phosphate + Orthophosphate (R00762, EC 3.1.3.11). Catalysed by fructose-1,6-bisphosphatase II: glpX (ECENHK_21680); fructose-1,6-bisphosphatase I: ECENHK_02380.
7) D-Fructose 6-phosphate + D-Glyceraldehyde 3-phosphate <=> D-Erythrose 4-phosphate + D-Xylulose 5-phosphate. Reaction R01067 (ECENHK_15530, ECENHK_15535, ECENHK_16120, ECENHK_18400), as in step 8 of reaction sequence 1.
8) D-Erythrose 4-phosphate + Glycerone phosphate <=> Sedoheptulose 1,7-bisphosphate. Sedoheptulose 1,7-bisphosphate <=> Glycerone phosphate + D-Erythrose 4-phosphate (R01829, EC 4.1.2.13). Catalysed by fructose-bisphosphate aldolase, class II: ECENHK_18385; fructose-bisphosphate aldolase, class I: ECENHK_14810.
9) From the product of step 7: D-Erythrose 4-phosphate + D-Fructose 6-phosphate <=> Sedoheptulose 7-phosphate + D-Glyceraldehyde 3-phosphate. Reaction R08575 (ECENHK_03505, ECENHK_16115), as in step 7 of reaction sequence 1.
10) From the product of step 8: Sedoheptulose 1,7-bisphosphate <=> Sedoheptulose 7-phosphate. Reaction R01845.
11) Sedoheptulose 7-phosphate + D-Glyceraldehyde 3-phosphate <=> D-Ribose 5-phosphate + D-Xylulose 5-phosphate. Reaction R01641 (ECENHK_15530, ECENHK_15535, ECENHK_16120, ECENHK_18400), as in step 6 of reaction sequence 1.
12) D-Ribose 5-phosphate <=> D-Ribulose 5-phosphate. Reaction R01056 (ECENHK_18360), as in step 5 of reaction sequence 1.
13) From the product of step 11: D-Xylulose 5-phosphate <=> D-Ribulose 5-phosphate. Reaction R01529 (ECENHK_20620), as in step 4 of reaction sequence 1.
14) D-Ribulose 5-phosphate <=> D-Ribulose 1,5-bisphosphate. ATP + D-Ribulose 5-phosphate <=> ADP + D-Ribulose 1,5-bisphosphate (R01523, EC 2.7.1.19). Catalysed by phosphoribulokinase: ECENHK_20540.

Reaction sequence 12 (genes listed for only part of it)
1) L-Lysine <=> Cadaverine. L-Lysine <=> Cadaverine + CO2 (R00462, EC 4.1.1.18). Catalysed by lysine decarboxylase: ECENHK_04380.
2) Cadaverine <=> 5-Aminopentanal. Cadaverine + 2-Oxoglutarate <=> 5-Aminopentanal + L-Glutamate (R12214, EC 2.6.1.82). Catalysed by putrescine aminotransferase: ECENHK_19185.
3) 5-Aminopentanal <=> 5-Aminopentanoate. 5-Aminopentanal + NAD+ + H2O <=> 5-Aminopentanoate + NADH + H+ (R12215, EC 1.2.1.19). Catalysed by aminobutyraldehyde dehydrogenase: ECENHK_11680.
4) 5-Aminopentanoate <=> 5-Oxopentanoate. 5-Aminopentanoate + 2-Oxoglutarate <=> 5-Oxopentanoate + L-Glutamate (R02274, EC 2.6.1.48). Catalysed by 4-aminobutyrate aminotransferase / (S)-3-amino-2-methylpropionate transaminase / 5-aminovalerate transaminase: ECENHK_14340.
5) 5-Oxopentanoate <=> Glutarate. 5-Oxopentanoate + NAD+ + H2O <=> Glutarate + NADH + H+ (R02401, EC 1.2.1.20). Catalysed by succinate-semialdehyde dehydrogenase / glutarate-semialdehyde dehydrogenase: ECENHK_03050, ECENHK_19915.
6) Glutarate + 2-Oxoglutarate <=> (S)-2-Hydroxyglutarate + Succinate. Reaction R12216.
7) (S)-2-Hydroxyglutarate <=> 2-Oxoglutarate. Reaction R12217.

Reaction sequence 13 (genes listed for only part of it)
1) Oxaloacetate + Propanoyl-CoA <=> 2-Methylcitrate. Reaction R00931.
2) 2-Methylcitrate <=> 2-Methyl-trans-aconitate. Reaction R11263.
3) 2-Methyl-trans-aconitate <=> (Z)-But-2-ene-1,2,3-tricarboxylate. Reaction R11264.
4) (Z)-But-2-ene-1,2,3-tricarboxylate <=> (2S,3R)-3-Hydroxybutane-1,2,3-tricarboxylate. (2S,3R)-3-Hydroxybutane-1,2,3-tricarboxylate <=> (Z)-But-2-ene-1,2,3-tricarboxylate + H2O (R04425, EC 4.2.1.99). Catalysed by aconitate hydratase 2 / 2-methylisocitrate dehydratase: ECENHK_04005; aconitate hydratase A / 2-methylisocitrate dehydratase: ECENHK_12365.
5) (2S,3R)-3-Hydroxybutane-1,2,3-tricarboxylate <=> Succinate. (2S,3R)-3-Hydroxybutane-1,2,3-tricarboxylate <=> Pyruvate + Succinate (R00409, EC 4.1.3.30). Catalysed by isocitrate/methylisocitrate lyase: ECENHK_01275.
6) Succinate <=> Fumarate. Reaction R02164 (sdhA, sdhB, sdhC, sdhD, ECENHK_02005, ECENHK_02000, ECENHK_01995, ECENHK_01990), as in step 6 of reaction sequence 10.
7) Fumarate <=> (S)-Malate. Reaction R01082 (ECENHK_09460, ECENHK_09730, ECENHK_14245, fumC), as in step 5 of reaction sequence 10.
8) (S)-Malate <=> Oxaloacetate. Reaction R00342 (ECENHK_19890), as in step 2 of reaction sequence 9. Alternatively: (S)-Malate + Quinone <=> Oxaloacetate + Hydroquinone (R00361, EC 1.1.5.4). Catalysed by malate dehydrogenase (quinone): ECENHK_15225.

Reaction sequence 14 (genes listed for only part of it)
1) L-Aspartate <=> 4-Phospho-L-aspartate. ATP + L-Aspartate <=> ADP + 4-Phospho-L-aspartate (R00480, EC 2.7.2.4). Catalysed by aspartate kinase: ECENHK_01325; bifunctional aspartokinase / homoserine dehydrogenase 1: thrA (ECENHK_03475).
2) 4-Phospho-L-aspartate <=> L-Aspartate 4-semialdehyde. L-Aspartate 4-semialdehyde + Orthophosphate + NADP+ <=> 4-Phospho-L-aspartate + NADPH + H+ (R02291, EC 1.2.1.11). Catalysed by aspartate-semialdehyde dehydrogenase: ECENHK_10145, ECENHK_20825.
3) L-Aspartate 4-semialdehyde <=> L-2,4-Diaminobutanoate. L-Glutamate + L-Aspartate 4-semialdehyde <=> 2-Oxoglutarate + L-2,4-Diaminobutanoate (R06977, EC 2.6.1.76). Catalysed by diaminobutyrate-2-oxoglutarate transaminase: ECENHK_14860.
4) L-2,4-Diaminobutanoate <=> N(gamma)-Acetyldiaminobutyrate. Reaction R06978.
5) N(gamma)-Acetyldiaminobutyrate <=> Ectoine. Reaction R06979.

Further reactions
- Acetyl-CoA <=> Malonyl-CoA. ATP + Acetyl-CoA + HCO3- <=> ADP + Orthophosphate + Malonyl-CoA (R00742, EC 6.4.1.2). Catalysed by acetyl-CoA carboxylase, biotin carboxylase subunit: ECENHK_20005; acetyl-CoA carboxylase carboxyl transferase subunit alpha: ECENHK_04375; acetyl-CoA carboxylase carboxyl transferase subunit beta: ECENHK_15660; acetyl-CoA carboxylase biotin carboxyl carrier protein: ECENHK_20000.
- 3-Hydroxypropionyl-CoA <=> Propenoyl-CoA. 3-Hydroxypropionyl-CoA <=> Propenoyl-CoA + H2O (R03045, EC 4.2.1.17). Catalysed by enoyl-CoA hydratase: ECENHK_10330; 3-hydroxyacyl-CoA dehydrogenase / enoyl-CoA hydratase / 3-hydroxybutyryl-CoA epimerase: fadJ; 3-hydroxyacyl-CoA dehydrogenase / enoyl-CoA hydratase / 3-hydroxybutyryl-CoA epimerase / enoyl-CoA isomerase: fadB.
- Propenoyl-CoA <=> Propanoyl-CoA. Propanoyl-CoA + NADP+ <=> Propenoyl-CoA + NADPH + H+ (R00919, EC 1.3.1.-). Catalysed by acrylyl-CoA reductase (NADPH): ECENHK_19980.
- Crotonoyl-CoA <=> (S)-3-Hydroxybutanoyl-CoA. (S)-3-Hydroxybutanoyl-CoA <=> Crotonoyl-CoA + H2O (R03026, EC 4.2.1.17). Catalysed by enoyl-CoA hydratase: ECENHK_10330; 3-hydroxyacyl-CoA dehydrogenase / enoyl-CoA hydratase / 3-hydroxybutyryl-CoA epimerase: fadJ; 3-hydroxyacyl-CoA dehydrogenase / enoyl-CoA hydratase / 3-hydroxybutyryl-CoA epimerase / enoyl-CoA isomerase: fadB.
- (S)-3-Hydroxybutanoyl-CoA <=> Acetoacetyl-CoA. (S)-3-Hydroxybutanoyl-CoA + NAD+ <=> Acetoacetyl-CoA + NADH + H+ (R01975, EC 1.1.1.35). Catalysed by 3-hydroxyacyl-CoA dehydrogenase / enoyl-CoA hydratase / 3-hydroxybutyryl-CoA epimerase: fadJ; 3-hydroxyacyl-CoA dehydrogenase / enoyl-CoA hydratase / 3-hydroxybutyryl-CoA epimerase / enoyl-CoA isomerase: fadB.
- Acetoacetyl-CoA <=> Acetyl-CoA. 2 Acetyl-CoA <=> CoA + Acetoacetyl-CoA (R00238, EC 2.3.1.16, 2.3.1.9). Catalysed by acetyl-CoA C-acetyltransferase: ECENHK_09225, ECENHK_18080; acetyl-CoA acyltransferase: fadI, fadA.
- 2-Hydroxymuconate <=> gamma-Oxalocrotonate (R03966, EC 5.3.2.6). Catalysed by 4-oxalocrotonate tautomerase: ECENHK_11545.
- Acetaldehyde <=> Acetyl-CoA. Acetaldehyde + CoA + NAD+ <=> Acetyl-CoA + NADH + H+ (R00228, EC 1.2.1.10). Catalysed by acetaldehyde dehydrogenase / alcohol dehydrogenase: ECENHK_12810.
- 2-Hydroxy-5-methyl-cis,cis-muconate <=> 2-Oxo-5-methyl-cis-muconate (R05389, EC 5.3.2.6). Catalysed by 4-oxalocrotonate tautomerase: ECENHK_11545.
- Oxaloacetate + Acetyl-CoA <=> Citrate. Citrate + CoA <=> Acetyl-CoA + H2O + Oxaloacetate (R00351, EC 2.3.3.1). Catalysed by citrate synthase: ECENHK_06590.
- Isocitrate <=> Oxalosuccinate. Isocitrate + NADP+ <=> Oxalosuccinate + NADPH + H+ (R01899, EC 1.1.1.42). Catalysed by isocitrate dehydrogenase: ECENHK_08795.
- Oxalosuccinate <=> 2-Oxoglutarate. Oxalosuccinate <=> 2-Oxoglutarate + CO2 (R00268, EC 1.1.1.42). Catalysed by isocitrate dehydrogenase: ECENHK_08795.
- 2-Oxoglutarate <=> L-Glutamate. L-Glutamate + NADP+ + H2O <=> 2-Oxoglutarate + Ammonia + NADPH + H+ (R00248, EC 1.4.1.13, 1.4.1.4). Catalysed by glutamate dehydrogenase (NADP+): ECENHK_08950; glutamate synthase (NADPH) large chain: gltB (ECENHK_19820); glutamate synthase (NADPH) small chain: gltD (ECENHK_19825).
- L-Lysine <=> D-Lysine (R00460, EC 5.1.1.10). Catalysed by amino-acid racemase: ECENHK_18055.
- 2-Oxoadipate <=> (R)-2-Hydroxyglutarate. 2-Oxoadipate + Oxygen <=> (R)-2-Hydroxyglutarate + CO2 (R13011, EC 1.13.11.93). Catalysed by 2-oxoadipate dioxygenase/decarboxylase: ECENHK_10830.
- (R)-2-Hydroxyglutarate <=> 2-Oxoglutarate (R13036, EC 1.1.-.-). Catalysed by (R)-2-hydroxyglutarate dehydrogenase: ECENHK_09305.
- Glycine <=> L-Serine. 5,10-Methylenetetrahydrofolate + Glycine + H2O <=> Tetrahydrofolate + L-Serine (R00945, EC 2.1.2.1). Catalysed by glycine hydroxymethyltransferase: glyA (ECENHK_16590).
- Hydroxypyruvate <=> D-Glycerate. D-Glycerate + NAD+ <=> Hydroxypyruvate + NADH + H+ (R01388, EC 1.1.1.81). Catalysed by glyoxylate/hydroxypyruvate/2-ketogluconate reductase: ECENHK_01035; glyoxylate/hydroxypyruvate reductase: ghrA (ECENHK_08250).
- D-Glycerate <=> 2-Phospho-D-glycerate. D-Glycerate + ATP <=> 2-Phospho-D-glycerate + ADP (R08572, EC 2.7.1.165). Catalysed by glycerate 2-kinase: ECENHK_17830.
- 2-Phospho-D-glycerate <=> Phosphoenolpyruvate. 2-Phospho-D-glycerate <=> Phosphoenolpyruvate + H2O (R00658, EC 4.2.1.11). Catalysed by enolase 1/2/3: eno (ECENHK_17800).
- trans-Cinnamate <=> cis-3-(3-Carboxyethenyl)-3,5-cyclohexadiene-1,2-diol. trans-Cinnamate + Oxygen + NADH + H+ <=> cis-3-(3-Carboxyethenyl)-3,5-cyclohexadiene-1,2-diol + NAD+ (R06783, EC 1.14.12.19). Catalysed by 3-phenylpropionate/trans-cinnamate dioxygenase ferredoxin reductase component: ECENHK_18450.
- Acetate <=> Acetyl-CoA. ATP + Acetate + CoA <=> AMP + Diphosphate + Acetyl-CoA (R00235, EC 6.2.1.1). Catalysed by acetyl-CoA synthetase: ECENHK_01715.
- CO2 <=> Formate. CO2 + Hydrogen <=> Formate (R12754, EC 1.17.98.5). Catalysed by formate dehydrogenase (hydrogenase) / hydrogen-dependent carbon dioxide reductase: ECENHK_01730, ECENHK_01735, ECENHK_09360.
- 10-Formyltetrahydrofolate <=> 5,10-Methenyltetrahydrofolate. 5,10-Methenyltetrahydrofolate + H2O <=> 10-Formyltetrahydrofolate + H+ (R01655, EC 3.5.4.9). Catalysed by methylenetetrahydrofolate dehydrogenase (NADP+) / methenyltetrahydrofolate cyclohydrolase: ECENHK_05525.
- 5,10-Methenyltetrahydrofolate <=> 5,10-Methylenetetrahydrofolate. 5,10-Methylenetetrahydrofolate + NADP+ <=> 5,10-Methenyltetrahydrofolate + NADPH (R01220, EC 1.5.1.5). Catalysed by methylenetetrahydrofolate dehydrogenase (NADP+) / methenyltetrahydrofolate cyclohydrolase: ECENHK_05525.
- 5,10-Methylenetetrahydrofolate <=> 5-Methyltetrahydrofolate. 5-Methyltetrahydrofolate + NAD+ <=> 5,10-Methylenetetrahydrofolate + NADH + H+ (R07168, EC 1.5.1.54). Catalysed by methylenetetrahydrofolate reductase (NADH): metF (ECENHK_21590).
- (2R)-3-Sulfolactate <=> 3-Sulfopyruvate. (2R)-3-Sulfolactate + NAD+ <=> 3-Sulfopyruvate + NADH + H+ (R07136, EC 1.1.1.37). Catalysed by malate dehydrogenase: ECENHK_19890.
- D-Galactonate <=> 2-Dehydro-3-deoxy-D-galactonate. D-Galactonate <=> 2-Dehydro-3-deoxy-D-galactonate + H2O (R03033, EC 4.2.1.6). Catalysed by galactonate dehydratase: ECENHK_00290.
- 3-Oxopropanoate <=> Acetyl-CoA. 3-Oxopropanoate + CoA + NAD+ <=> Acetyl-CoA + CO2 + NADH + H+ (R00705, EC 1.2.1.18, 1.2.1.27). Catalysed by malonate-semialdehyde dehydrogenase (acetylating) / methylmalonate-semialdehyde dehydrogenase: ECENHK_16355.
- 3-Oxopropanoate <=> Acetyl-CoA. 3-Oxopropanoate + CoA + NADP+ <=> Acetyl-CoA + CO2 + NADPH + H+ (R00706, EC 1.2.1.18). Catalysed by malonate-semialdehyde dehydrogenase (acetylating) / methylmalonate-semialdehyde dehydrogenase: ECENHK_16355.
- D-Fructose 6-phosphate <=> D-Fructose 1,6-bisphosphate. ATP + D-Fructose 6-phosphate <=> ADP + D-Fructose 1,6-bisphosphate (R00756, EC 2.7.1.11). Catalysed by 6-phosphofructokinase 1: ECENHK_21720; 6-phosphofructokinase 2: ECENHK_09130.
- 6-Phospho-D-gluconate <=> 2-Dehydro-3-deoxy-6-phospho-D-gluconate. 6-Phospho-D-gluconate <=> 2-Dehydro-3-deoxy-6-phospho-D-gluconate + H2O (R02036, EC 4.2.1.12). Catalysed by phosphogluconate dehydratase: ECENHK_13630.
- Oxaloacetate <=> Phosphoenolpyruvate. ATP + Oxaloacetate <=> ADP + Phosphoenolpyruvate + CO2 (R00341, EC 4.1.1.49). Catalysed by phosphoenolpyruvate carboxykinase (ATP): ECENHK_20700.
- (S)-Malate <=> Pyruvate + CO2. (S)-Malate + NADP+ <=> Pyruvate + CO2 + NADPH + H+ (R00216, EC 1.1.1.40). Catalysed by malate dehydrogenase (oxaloacetate-decarboxylating)(NADP+): ECENHK_16110.
- Nitrate <=> Nitrite. Nitrate + Hydroquinone <=> Nitrite + Quinone + H2O (R09497, EC 1.7.5.1). Catalysed by nitrate reductase / nitrite oxidoreductase, alpha subunit: narZ, narG; nitrate reductase / nitrite oxidoreductase, beta subunit: narY; nitrate reductase gamma subunit: ECENHK_11490, narI.
- Acetaldehyde <=> Acetate. Acetaldehyde + NAD+ + H2O <=> Acetate + NADH + H+ (R00710, EC 1.2.1.3). Catalysed by aldehyde dehydrogenase (NAD+): ECENHK_03000.
- Acetaldehyde <=> Acetate. Acetaldehyde + NADP+ + H2O <=> Acetate + NADPH + H+ (R00711, EC 1.2.1.-). Catalysed by aldehyde dehydrogenase: ECENHK_00910.
- Glycolate <=> Glyoxylate. Glycolate + NADP+ <=> Glyoxylate + NADPH + H+ (R00465, EC 1.1.1.79). Catalysed by glyoxylate/hydroxypyruvate/2-ketogluconate reductase: ECENHK_01035; glyoxylate/hydroxypyruvate reductase: ghrA.
- (S)-Malate <=> Glyoxylate. (S)-Malate + CoA <=> Acetyl-CoA + H2O + Glyoxylate (R00472, EC 2.3.3.9). Catalysed by malate synthase: ECENHK_01270.
- Pyruvate <=> Phosphoenolpyruvate. ATP + Pyruvate <=> ADP + Phosphoenolpyruvate (R00200, EC 2.7.1.40). Catalysed by pyruvate kinase: ECENHK_09430, ECENHK_13645.
- Pyruvate <=> Acetyl-CoA. Pyruvate + CoA + NAD+ <=> Acetyl-CoA + CO2 + NADH + H+ (R00209, EC 1.2.1.104). Catalysed by pyruvate dehydrogenase E1 component: aceE (ECENHK_03970); dihydrolipoyl dehydrogenase: ECENHK_03980; pyruvate dehydrogenase E2 component (dihydrolipoyllysine-residue acetyltransferase): aceF (ECENHK_03975).
- Pyruvate <=> Acetyl-CoA. Acetyl-CoA + Formate <=> CoA + Pyruvate (R00212, EC 2.3.1.54). Catalysed by formate C-acetyltransferase: ECENHK_07610, ECENHK_19380.
- Pyruvate + Succinate semialdehyde <=> 2,4-Dihydroxyhept-2-enedioate. Succinate semialdehyde + Pyruvate <=> 2,4-Dihydroxyhept-2-enedioate (R01647, EC 4.1.2.52). Catalysed by 4-hydroxy-2-oxoheptanedioate aldolase: ECENHK_03110.
- Succinate semialdehyde <=> Succinate. Succinate semialdehyde + NAD+ + H2O <=> Succinate + NADH + H+ (R00713, EC 1.2.1.16, 1.2.1.24). Catalysed by succinate-semialdehyde dehydrogenase / glutarate-semialdehyde dehydrogenase: ECENHK_03050, ECENHK_19915; succinate-semialdehyde dehydrogenase: ECENHK_11030.

The pathway described above: Microbial metabolism in diverse environments - Enterobacter kobei ENHKU01
KEGG pathway eno01120
Class: Pathway map
